AGORA2 Escherichia coli MS 200 1: Glutamate metabolism
Organism: Escherichia coli MS 200 1
12 reactions and 18 genes.

reaction | equation | compartment | EC | gene rule | PMID
D-Glutamate hydro-lyase (cyclizing) | D-Glutamate <-> 5-Oxo-D-proline + Water | cytosol | - | HMPREF9553_RS07255 | -
glutamate racemase | D-Glutamate <-> L-glutamate | cytosol | 5.1.1.3 | 749550.3.2735.peg | -
4-aminobutyrate transaminase | 4-Aminobutanoate + 2-Oxoglutarate <-> L-glutamate + Succinic semialdehyde | cytosol | 2.6.1.19 | HMPREF9553_RS07375 | -
L-Alanine Transaminase | 2-Oxoglutarate + L-alanine <-> L-glutamate + Pyruvate | cytosol | 2.6.1.2 | 749550.3.1639.peg | -
ATP:L-glutamate 1-phosphotransferase | ATP + L-glutamate + proton <-> ADP + L-Glutamyl 1-phosphate | cytosol | - | WP_001335653.1 or HMPREF9553_RS03405 | -
Glutamine Synthetase | ATP + L-glutamate + Ammonium -> ADP + L-glutamine + proton + hydrogenphosphate | cytosol | 6.3.1.2 | 749550.3.2748_18.peg | -
glutaminase | L-glutamine + Water -> L-glutamate + Ammonium | cytosol | 1.4.1.13, 1.4.7.1, 3.5.1.2, 3.5.1.38, 4.3.3.6, 6.3.4.2, 6.3.5.2, 6.3.5.4, 6.3.5.5 | 749550.3.1166.peg or 749550.3.4686.peg | -
Glutamate Decarboxylase | L-glutamate + proton -> 4-Aminobutanoate + Carbon dioxide | cytosol | 4.1.1.15 | WP_000978670.1 or WP_001295380.1 | -
L-Glutamate:NADP+ oxidoreductase (transaminating) | 2 L-glutamate + Nicotinamide adenine dinucleotide phosphate <-> 2-Oxoglutarate + L-glutamine + proton + Nicotinamide adenine dinucleotide phosphate - reduced | cytosol | 1.4.1.13 | (HMPREF9553_RS07315 or HMPREF9553_RS17095) and (HMPREF9553_RS17090 or HMPREF9553_RS25440) | -
glutamate synthase (NADH2) | 2-Oxoglutarate + L-glutamine + proton + Nicotinamide adenine dinucleotide - reduced -> 2 L-glutamate + Nicotinamide adenine dinucleotide | cytosol | 1.4.1.13 | 749550.3.1354_2.peg or 749550.3.1355_1.peg | -
1-pyrroline-5-carboxylate dehydrogenase | 1-Pyrroline-5-carboxylate + 2 Water + Nicotinamide adenine dinucleotide -> L-glutamate + proton + Nicotinamide adenine dinucleotide - reduced | cytosol | 1.5.1.12 | HMPREF9553_RS13475 | -
1-pyrroline-5-carboxylate dehydrogenase | L-Glutamate 5-semialdehyde + Water + Nicotinamide adenine dinucleotide -> L-glutamate + 2 proton + Nicotinamide adenine dinucleotide - reduced | cytosol | 1.5.1.12 | HMPREF9553_RS13475 | -